One subsystem of lane122s000720_shovill (franciscozorrilla/soil_auxo), a genome-scale metabolic model of an organism or community that the file does not name: 14 reactions and 11 genes.
The model file names no subsystems; reactions are grouped by the subsystem or pathway that their identifiers have in BiGG, VMH, KEGG or MetaCyc, so a group may be only a fragment of its pathway.

reaction | equation | compartment | EC | gene rule | PMID
3  nucleotidase  3  AMP | 3 AMP + H2O ⇌ Adenosine + Phosphate | cytosol | 3.1.3.6 | contig00004_94 | -
3  nucleotidase  3  UMP | 3 UMP + H2O ⇌ Phosphate + Uridine | cytosol | 3.1.3.6 | contig00004_94 | -
3  nucleotidase  3  cMP | 3 CMP + H2O ⇌ Cytidine + Phosphate | cytosol | 3.1.3.6 | contig00004_94 | -
3  nucleotidase  guanosine 3  phosphate | Guanosine 3 phosphate + H2O ⇌ Guanosine + Phosphate | cytosol | 3.1.3.6 | contig00004_94 | -
Deoxycytidine kinase | ATP + Deoxycytidine → ADP + DCMP + H+ | cytosol | 2.7.1.145, 2.7.1.213, 2.7.1.74 | contig00009_10 | -
Deoxyinosine kinase | ATP + Deoxyinosine → ADP + DIMP C10H12N4O7P + H+ | cytosol | - | contig00009_9 | -
NAD kinase  GTP | GTP + NAD+ → GDP + H+ + NADP+ | cytosol | 2.7.1.23 | contig00001_284 | -
NAD kinase  dATP | DATP + NAD+ → DADP + H+ + NADP+ | cytosol | 2.7.1.23 | contig00001_284 | -
NAD kinase  dGTP | DGTP + NAD+ → DGDP + H+ + NADP+ | cytosol | 2.7.1.23 | contig00001_284 | -
NAD kinase  dCTP | DCTP + NAD+ → DCDP + H+ + NADP+ | cytosol | 2.7.1.23 | contig00001_284 | -
NAD kinase  dTTP | DTTP + NAD+ → DTDP + H+ + NADP+ | cytosol | 2.7.1.23 | contig00001_284 | -
Phosphoribosylformylglycinamidine synthase | ATP + N2-Formyl-N1-(5-phospho-D-ribosyl)glycinamide + L-Glutamine + H2O → ADP + 2-(Formamido)-N1-(5-phospho-D-ribosyl)acetamidine + L-Glutamate + 2 H+ + Phosphate | cytosol | 6.3.5.3 | contig00004_231 and contig00004_232 and contig00004_233 | -
Phosphoribosylaminoimidazole synthetase | ATP + 2-(Formamido)-N1-(5-phospho-D-ribosyl)acetamidine → ADP + 5-amino-1-(5-phospho-D-ribosyl)imidazole + H+ + Phosphate | cytosol | 6.3.3.1 | contig00004_229 | -
Uricase | 2 H2O + O2 + Urate → Allantoin + CO2 + Hydrogen peroxide | cytosol | 1.7.3.3 | contig00002_149 or contig00002_150 or contig00004_151 | -

Genes: contig00004_94, contig00009_10, contig00009_9, contig00001_284, contig00004_229, contig00004_231, contig00004_232, contig00004_233, contig00002_149, contig00002_150, contig00004_151

Subsystem: Nucleotides and nucleic acids